281310.6 (emmamglass/PATHGENN): genome-scale metabolic model of Haemophilus influenzae 86-028NP
File 281310.6.sbml in the GitHub repository emmamglass/PATHGENN.

The model has 984 reactions, 1048 metabolites and 645 genes. Metabolites by compartment: cytosol 999, extracellular 49.
The model file names no subsystems; reactions are grouped by the subsystem or pathway that their identifiers have in BiGG, VMH, KEGG or MetaCyc, so a group may be only a fragment of its pathway.

Subsystems (reactions, genes):
- Reactions with no subsystem: 78, 70
- Purine metabolism: 75, 69
- Pyrimidine metabolism: 67, 43
- Exchange and demand reactions: 50, 0
- Transport: 43, 0
- Fatty acid biosynthesis: 40, 13
- Glycolysis / Gluconeogenesis: 26, 29
- Cysteine and methionine metabolism: 25, 29
- Ubiquinone and other terpenoid-quinone biosynthesis: 22, 23
- Lipopolysaccharide biosynthesis: 21, 23
- Glycine, serine and threonine metabolism: 21, 26
- Metabolism of xenobiotics by cytochrome P450: 20, 4
- Phenylalanine, tyrosine and tryptophan biosynthesis: 19, 21
- Amino sugar and nucleotide sugar metabolism: 18, 16
- Folate biosynthesis: 17, 16
- Valine, leucine and isoleucine biosynthesis: 17, 11
- Pentose phosphate pathway: 17, 22
- One carbon pool by folate: 15, 11
- Glycerophospholipid metabolism: 15, 15
- Nicotinate and nicotinamide metabolism: 13, 15
- Fructose and mannose metabolism: 13, 17
- Alanine, aspartate and glutamate metabolism: 13, 14
- Vitamin B6 metabolism: 13, 9
- Pantothenate and CoA biosynthesis: 13, 12
- Arginine and proline metabolism: 12, 13
- Porphyrin and chlorophyll metabolism: 12, 15
- Starch and sucrose metabolism: 11, 11
- Valine, leucine and isoleucine degradation: 11, 4
- Lysine biosynthesis: 10, 11
- Terpenoid backbone biosynthesis: 10, 9
- Thiamine metabolism: 10, 10
- Histidine metabolism: 10, 10
- Riboflavin metabolism: 10, 10
- Selenocompound metabolism: 9, 23
- Methane metabolism: 9, 12
- Drug metabolism - other enzymes: 9, 10
- Pentose and glucuronate interconversions: 8, 8
- Glyoxylate and dicarboxylate metabolism: 8, 13
- Pyruvate metabolism: 8, 12
- Fatty acid elongation: 8, 2
- Citrate cycle (TCA cycle): 7, 13
- Galactose metabolism: 7, 5
- Biotin metabolism: 7, 9
- Propanoate metabolism: 6, 9
- Sulfur metabolism: 6, 8
- Phenylalanine metabolism: 6, 10
- Glucosinolate biosynthesis: 6, 1
- Peptidoglycan biosynthesis: 5, 7
- Tryptophan metabolism: 5, 6
- Glutathione metabolism: 5, 7
- Glycerolipid metabolism: 4, 5
- Benzoate degradation: 4, 4
- Drug metabolism - cytochrome P450: 4, 4
- Chloroalkane and chloroalkene degradation: 4, 3
- Chlorocyclohexane and chlorobenzene degradation: 4, 1
- D-Glutamine and D-glutamate metabolism: 3, 4
- Nitrogen metabolism: 3, 9
- Nitrotoluene degradation: 3, 1
- Aminobenzoate degradation: 3, 5
- Fatty Acid Degradation: 3, 4
- Streptomycin biosynthesis: 3, 3
- Taurine and hypotaurine metabolism: 2, 2
- molybdenum cofactor biosynthesis: 2, 7
- Sphingolipid metabolism: 2, 4
- beta-Alanine metabolism: 2, 2
- Naphthalene degradation: 2, 2
- Lysine degradation: 2, 3
- Butanoate metabolism: 2, 3
- D-Alanine metabolism: 2, 2
- Cyanoamino acid metabolism: 2, 2
- Inositol phosphate metabolism: 2, 1
- Carbon fixation in photosynthetic organisms: 2, 2
- Ether lipid metabolism: 2, 1
- Toluene degradation: 2, 1
- pyoverdine I biosynthesis: 2, 0
- Limonene and pinene degradation: 1, 2
- Caprolactam degradation: 1, 2
- Lipoic acid metabolism: 1, 1
- Steroid hormone biosynthesis: 1, 2
- pyruvate fermentation to acetate and lactate I: 1, 4
- superpathway of cytosolic glycolysis (plants), pyruvate dehydrogenase and TCA cycle: 1, 4
- C5-Branched dibasic acid metabolism: 1, 2
- superpathway of seleno-compound metabolism: 1, 3
- Glycosphingolipid biosynthesis - ganglio series: 1, 1
- Styrene degradation: 1, 1
- unsaturated, even numbered fatty acid beta-oxidation: 1, 1
- Synthesis and degradation of ketone bodies: 1, 1
- Tyrosine metabolism: 1, 2
- Retinol metabolism: 1, 2
- ribose phosphorylation: 1, 1
- glycerol degradation V: 1, 1
- Kdo transfer to lipid IVA III (Chlamydia): 1, 3
- citrate lyase activation: 1, 1
- mannosylfructose biosynthesis: 1, 1
- superpathway of (Kdo)2-lipid A biosynthesis: 1, 1
- enterobacterial common antigen biosynthesis: 1, 2
- Phenylpropanoid biosynthesis: 1, 2
- Biosynthesis of ansamycins: 1, 1
- cyanate degradation: 1, 1
- Xylene degradation: 1, 1
- Biosynthesis of unsaturated fatty acids: 1, 1
- base-degraded thiamine salvage: 1, 1
- trehalose degradation I (low osmolarity): 1, 1
- iron reduction and absorption: 1, 0
- assimilatory sulfate reduction II: 1, 0
- L-lysine biosynthesis I: 1, 0
- L-methionine biosynthesis IV (archaea): 1, 0

Biomass reaction Biomass Reaction: 0.4 Protein biosynthesis + 0.15 RNA transcription + 0.05 DNA replication + 0.05 Lipid + 0.2 Cofactor Pool + 20 H2O + 20 ATP => Biomass + 20 ADP + 20 Phosphate